Primary amine metabolism in Escherichia coli BL21DE3
Subsystem of AGORA2 Escherichia coli BL21DE3, a genome-scale metabolic model of Escherichia coli BL21DE3, version 2.01. It holds 4 reactions and 5 genes.

- H2O + N-Methyl-2-oxoglutaramate <=> 2-Oxoglutarate + methylammonium in the cytosol. N-Methyl-2-oxoglutaramate methylamidohydrolase, encoded by B21_RS19410.
- p-Hydroxyphenylethanolamine <=> (4-hydroxyphenyl)acetaldehyde + Ammonium in the cytosol. Octopamine hydro-lyase (deaminating), encoded by WP_001319848.1 or B21_RS11275.
- FAD + H2O + trimethylamine => FADH2 + H+ + Trimethylamine N-oxide in the cytosol. NADH:trimethylamine-N-oxide oxidoreductase, irreversible, encoded by B21_RS09695 or B21_RS05310.
- 2 H+ + NADH + Trimethylamine N-oxide => H2O + NAD+ + trimethylamine in the cytosol. NADH:trimethylamine-N-oxide oxidorductase, irreversible, encoded by B21_RS05310 or B21_RS09695.

Genes: B21_RS09695, B21_RS05310, B21_RS19410, WP_001319848.1, B21_RS11275